Cardiolipin Biosynthesis CL(22:6(4Z,7Z,10Z,13Z,16Z,19Z)/16:0/16:0/18:2(9Z,12Z)) (SMP0234204)

Organism: Homo sapiens
Category: Metabolite Pathway / Metabolic

Description
Cardiolipin (CL) is an important component of the inner mitochondrial membrane where it constitutes about 20% of the total lipid composition. It is essential for the optimal function of numerous enzymes that are involved in mitochondrial energy metabolism (Wikipedia). Cardiolipin biosynthesis occurs mainly in the mitochondria, but there also exists an alternative synthesis route for CDP-diacylglycerol that takes place in the endoplasmic reticulum. This second route may supplement this pathway. All membrane-localized enzymes are coloured dark green in the image. First, dihydroxyacetone phosphate (or glycerone phosphate) from glycolysis is used by the cytosolic enzyme glycerol-3-phosphate dehydrogenase [NAD(+)] to synthesize sn-glycerol 3-phosphate. Second, the mitochondrial outer membrane enzyme glycerol-3-phosphate acyltransferase esterifies an acyl-group to the sn-1 position of sn-glycerol 3-phosphate to form 1-acyl-sn-glycerol 3-phosphate (lysophosphatidic acid or LPA). Third, the enzyme 1-acyl-sn-glycerol-3-phosphate acyltransferase converts LPA into phosphatidic acid (PA or 1,2-diacyl-sn-glycerol 3-phosphate) by esterifying an acyl-group to the sn-2 position of the glycerol backbone. PA is then transferred to the inner mitochondrial membrane to continue cardiolipin synthesis. Fourth, magnesium-dependent phosphatidate cytidylyltransferase catalyzes the conversion of PA into CDP-diacylglycerol. Fifth, CDP-diacylglycerol--glycerol-3-phosphate 3-phosphatidyltransferase synthesizes phosphatidylglycerophosphate (PGP). Sixth, phosphatidylglycerophosphatase and protein-tyrosine phosphatase dephosphorylates PGP to form phosphatidylglycerol (PG). Last, cardiolipin synthase catalyzes the synthesis of cardiolipin by transferring a phosphatidyl group from a second CDP-diacylglycerol to PG. It requires a divalent metal cation cofactor.

Reactions among these elements
1. Cytidine triphosphate + PA(22:6(4Z,7Z,10Z,13Z,16Z,19Z)/16:0) => Pyrophosphate + CDP-DG(22:6(4Z,7Z,10Z,13Z,16Z,19Z)/16:0); catalysed by Phosphatidate cytidylyltransferase 2 (CDS2)
2. Dihydroxyacetone phosphate + NADH => Glycerol 3-phosphate + NAD; catalysed by Glycerol-3-phosphate dehydrogenase [NAD(+)], cytoplasmic (GPD1)
3. CDP-DG(22:6(4Z,7Z,10Z,13Z,16Z,19Z)/16:0) + Glycerol 3-phosphate => PGP(22:6(4Z,7Z,10Z,13Z,16Z,19Z)/16:0) + Cytidine monophosphate; catalysed by CDP-diacylglycerol--glycerol-3-phosphate 3-phosphatidyltransferase, mitochondrial (PGS1)
4. Docosahexaenoyl-CoA + Glycerol 3-phosphate => Coenzyme A + LysoPA(22:6(4Z,7Z,10Z,13Z,16Z,19Z)/0:0); catalysed by Glycerol-3-phosphate acyltransferase (GPAM)

Proteins
Glycerol-3-phosphate dehydrogenase [NAD(+)], cytoplasmic (GPD1, P21695); 1-Acyl-sn-glycerol-3-phosphate acyltransferase epsilon (AGPAT5, Q9NUQ2); Phosphatidate cytidylyltransferase 2 (CDS2, O95674); CDP-diacylglycerol--glycerol-3-phosphate 3-phosphatidyltransferase, mitochondrial (PGS1, Q32NB8); Phosphatidylglycerophosphatase and protein-tyrosine phosphatase 1 (PTPMT1, Q8WUK0); Cardiolipin synthase (CRLS1, Q9UJA2); Glycerol-3-phosphate acyltransferase

Genes in the diagram
GPAM

Metabolites
CDP-DG(16:0/18:2(9Z,12Z)); CDP-DG(22:6(4Z,7Z,10Z,13Z,16Z,19Z)/16:0); Coenzyme A; Cytidine monophosphate; Cytidine triphosphate; Dihydroxyacetone phosphate; Docosahexaenoyl-CoA; Glycerol 3-phosphate; Hydrogen Ion; LysoPA(22:6(4Z,7Z,10Z,13Z,16Z,19Z)/0:0); NAD; NADH; PA(22:6(4Z,7Z,10Z,13Z,16Z,19Z)/16:0); PG(16:0/16:0); PGP(22:6(4Z,7Z,10Z,13Z,16Z,19Z)/16:0); Phosphate; Pyrophosphate; Water

References
PMID 16678169, PMID 21173190, PMID 22409430, PMID 16460752, PMID 24549054, PMID 7772607, PMID 14702039, PMID 17974005